Cardiolipin Biosynthesis CL(a-13:0/i-22:0/i-13:0/i-17:0)[rac] (PW512234)

Organism: Homo sapiens
Category: Metabolic

Summary
Cardiolipin (CL) is an important component of the inner mitochondrial membrane where it constitutes about 20% of the total lipid composition. It is essential for the optimal function of numerous enzymes that are involved in mitochondrial energy metabolism (Wikipedia). Cardiolipin biosynthesis occurs mainly in the mitochondria, but there also exists an alternative synthesis route for CDP-diacylglycerol that takes place in the endoplasmic reticulum. This second route may supplement this pathway. All membrane-localized enzymes are coloured dark green in the image. First, dihydroxyacetone phosphate (or glycerone phosphate) from glycolysis is used by the cytosolic enzyme glycerol-3-phosphate dehydrogenase [NAD(+)] to synthesize sn-glycerol 3-phosphate. Second, the mitochondrial outer membrane enzyme glycerol-3-phosphate acyltransferase esterifies an acyl-group to the sn-1 position of sn-glycerol 3-phosphate to form 1-acyl-sn-glycerol 3-phosphate (lysophosphatidic acid or LPA). Third, the enzyme 1-acyl-sn-glycerol-3-phosphate acyltransferase converts LPA into phosphatidic acid (PA or 1,2-diacyl-sn-glycerol 3-phosphate) by esterifying an acyl-group to the sn-2 position of the glycerol backbone. PA is then transferred to the inner mitochondrial membrane to continue cardiolipin synthesis. Fourth, magnesium-dependent phosphatidate cytidylyltransferase catalyzes the conversion of PA into CDP-diacylglycerol. Fifth, CDP-diacylglycerol--glycerol-3-phosphate 3-phosphatidyltransferase synthesizes phosphatidylglycerophosphate (PGP). Sixth, phosphatidylglycerophosphatase and protein-tyrosine phosphatase dephosphorylates PGP to form phosphatidylglycerol (PG). Last, cardiolipin synthase catalyzes the synthesis of cardiolipin by transferring a phosphatidyl group from a second CDP-diacylglycerol to PG. It requires a divalent metal cation cofactor.

Proteins
Glycerol-3-phosphate dehydrogenase [NAD(+)], cytoplasmic (GPD1, P21695); 1-Acyl-sn-glycerol-3-phosphate acyltransferase epsilon (AGPAT5, Q9NUQ2); Phosphatidate cytidylyltransferase 2 (CDS2, O95674); CDP-diacylglycerol--glycerol-3-phosphate 3-phosphatidyltransferase, mitochondrial (PGS1, Q32NB8); Phosphatidylglycerophosphatase and protein-tyrosine phosphatase 1 (PTPMT1, Q8WUK0); Cardiolipin synthase (CRLS1, Q9UJA2); Glycerol-3-phosphate acyltransferase

Genes in the diagram
GPAM

Metabolites
Anteisotridecanoyl-CoA; CDP-DG(a-13:0/i-22:0); CDP-DG(i-13:0/i-17:0); Coenzyme A; Cytidine monophosphate; Cytidine triphosphate; Dihydroxyacetone phosphate; Glycerol 3-phosphate; Hydrogen Ion; Isodocosanoyl-CoA; LysoPA(a-13:0/0:0); NAD; NADH; PA(a-13:0/i-22:0); PG(16:0/16:0); PGP(a-13:0/i-22:0); Phosphate; Pyrophosphate; Water

Reactions among these elements
1. Dihydroxyacetone phosphate + NADH => Glycerol 3-phosphate + NAD; catalyst: Glycerol-3-phosphate dehydrogenase [NAD(+)], cytoplasmic (GPD1)
2. Anteisotridecanoyl-CoA + Glycerol 3-phosphate => Coenzyme A + LysoPA(a-13:0/0:0); catalyst: Glycerol-3-phosphate acyltransferase (GPAM)
3. LysoPA(a-13:0/0:0) + Isodocosanoyl-CoA => PA(a-13:0/i-22:0) + Coenzyme A; catalyst: 1-Acyl-sn-glycerol-3-phosphate acyltransferase epsilon (AGPAT5)
4. Cytidine triphosphate + PA(a-13:0/i-22:0) => Pyrophosphate + CDP-DG(a-13:0/i-22:0); catalyst: Phosphatidate cytidylyltransferase 2 (CDS2)
5. CDP-DG(a-13:0/i-22:0) + Glycerol 3-phosphate => PGP(a-13:0/i-22:0) + Cytidine monophosphate; catalyst: CDP-diacylglycerol--glycerol-3-phosphate 3-phosphatidyltransferase, mitochondrial (PGS1)

References
PMID 16678169, PMID 21173190, PMID 22409430, PMID 16460752, PMID 18238778